seed:Serine Biosynthesis in Escherichia coli K-12
Subsystem of Escherichia coli str. K-12 substr. MG1655 merged with RP_model_1_1 (brsynth/rptools), a genome-scale metabolic model of Escherichia coli K-12. It holds 3 reactions and 3 genes.
The model file names no subsystems; reactions are grouped by the subsystem or pathway that their identifiers have in BiGG, VMH, KEGG or MetaCyc, so a group may be only a fragment of its pathway.

1. RB032AF38, EC 2.6.1.52
   3-phosphonooxypyruvate + L-glutamate => 2-oxoglutarate + O-phospho-L-serine  (cytoplasm)
   Genes: SERC_ECOLI

2. RD5D4BE96, EC 3.1.3.3
   H2O + O-phospho-L-serine => L-serine + phosphate  (cytoplasm)
   Genes: SERB_ECOLI

3. RCF166331, EC 3.1.3.3
   H2O + O-phospho-L-serine => L-serine + phosphate  (periplasmic space)
   Genes: APHA_ECOLI

Genes: SERC_ECOLI, APHA_ECOLI, SERB_ECOLI